1298595.6 (emmamglass/ProbioticsAndWomensHealth): D-Alanine metabolism
Organism: Veillonella rogosae JCM 15642
3 reactions and 4 genes.
The model file names no subsystems; reactions are grouped by the subsystem or pathway that their identifiers have in BiGG, VMH, KEGG or MetaCyc, so a group may be only a fragment of its pathway.
The model names genes by KEGG entries, such as vdn:NCTC11831_00238. These are probably homologs, not this organism's own genes.

- L-Alanine <-> D-Alanine in the cytosol. ALAR (EC 5.1.1.1), encoded by vdn:NCTC11831_00238.
- 2 D-Alanine + ATP -> Ala-Ala + ADP + Phosphate + H+ in the cytosol. ALAALAr (EC 6.3.2.4), encoded by vdn:NCTC11831_00782 or gme:Gmet_0415.
- 2-Oxoglutarate + D-Alanine <-> Pyruvate + D-Glutamate in the cytosol. D-Alanine Aminotransferase (EC 2.6.1.21), encoded by vdn:NCTC11831_00408.

Genes: vdn:NCTC11831_00782, gme:Gmet_0415, vdn:NCTC11831_00238, vdn:NCTC11831_00408